Organism: Arabidopsis thaliana
Category: Metabolite Pathway / Metabolic

References
PMID 10617198, PMID 27862469, PMID 14593172, PMID 11130712, PMID 14993207, PMID 17449644

Pathway: Cardiolipin and Phosphatidylethanolamine Biosynthesis (SMP0002480, PW002706)